MetaCyc:GDP-alpha-D-glucose biosynthesis in an organism or community that the file does not name
Subsystem of Model Exported from COBRA Toolbox (emilpaulitz/PCM), a genome-scale metabolic model of an organism or community that the file does not name. It holds 3 reactions and 5 genes.

- Adenosine 5-triphosphate + Glucose + H+, proton -> Adenosine 5-diphosphate + D-Glucose 6-phosphate in the chloroplast. ATP:D-glucose 6-phosphotransferase (EC 2.7.1.1, 2.7.1.2), encoded by LOC120085260.
- 2 H+, proton + Glucose 1-phosphate <-> D-Glucose 6-phosphate in the chloroplast. alpha-D-glucose 1,6-phosphomutase (EC 5.4.2.2), encoded by LOC120092992 or lcl_NC_052360.1_prot_XP_038907206.1_744.
- beta-D-glucose 6-phosphate <-> Glucose 1-phosphate in the chloroplast. Phosphoglucomutase (EC 5.4.2.2), encoded by LOC120092992 or lcl_NC_052360.1_prot_XP_038906558.1_923 or lcl_NC_052360.1_prot_XP_038906559.1_924 or lcl_NC_052360.1_prot_XP_038907206.1_744.

Genes: LOC120085260, LOC120092992, lcl_NC_052360.1_prot_XP_038907206.1_744, lcl_NC_052360.1_prot_XP_038906558.1_923, lcl_NC_052360.1_prot_XP_038906559.1_924